Arnold2014_fum2_Cntl_Loopless_Cyclic (HAHerrmann/FluxSamplingCol0Fum2), a genome-scale metabolic model of Arabidopsis thaliana: subsystems with one or two reactions

- Glucose + Adenosine triphosphate → Glucose 6-phosphate + Adenosine diphosphate + H+, proton in the cytosol. Hexokinase (EC 2.7.1.1), encoded by HXK2.
Subsystem: starch degradation, sucrose degradation

- Fructose 6-phosphate → Glucose 6-phosphate in the cytosol. G6P isomerase (EC 5.3.1.9), encoded by 2*(PGI1 or AT5G42740). Closed in the default model.
Subsystem: sucrose synthesis, sucrose degradation, gluconeogenesis

- Glucose 6-phosphate ⇌ Glucose 1-phosphate in the cytosol. Phosphoglucomutase (EC 5.4.2.2), encoded by PGM3 or PGM2 or PGM.
Subsystem: sucrose synthesis, sucrose degradation

- Glucose 1-phosphate + H+, proton + Uridine triphosphate ⇌ UDP-Glucose + Diphosphate, Pyrophosphate in the cytosol. UDPG pyrophosphorylase (EC 2.7.7.9), encoded by UGP2 or UGP1.
Subsystem: sucrose synthesis, sucrose degradation, pyrophosphate recycling

- UDP-Glucose + Glucose 6-phosphate → Uridine diphosphate + Trehalose 6-phosphate in the cytosol. UDPG:G6P glucosyltransferase (EC 2.4.1.15), encoded by TPS10 or TPS11 or TPS1 or TPS2 or TPS3 or TPS7. Closed in the default model.
- Trehalose 6-phosphate + H2O, water → Orthophosphate + Trehalose in the cytosol. Tre phosphatase (EC 3.1.3.12), encoded by TPPC or TPPD or TPPE or TPPF or TPPG or TPPH or TPPJ.
Subsystem: trehalose synthesis

- Nicotinamide adenine dinucleotide + Dihydrolipoamide → Lipoamide + H+, proton + Nicotinamide adenine dinucleotide - reduced in the mitochondrion. DHL dehydrogenase (EC 1.8.1.4), encoded by 2*(mtLPD1 or mtLPD2).
Subsystem: pyruvate decarboxylation, tricarboxylic acid cycle

- Ubiquinone + Succinate → Ubiquinol + Fumarate in the mitochondrion. SCA dehydrogenase (Q) (EC 1.3.5.1), encoded by (SDH1-1 or SDH1-2) and (SDH2-1 or SDH2-2 or SDH2-3) and (SDH3-1 or SDH3-2) and SDH4 and SDH5 and SDH6 and (SDH7 or SDH7) and SDH8.
Subsystem: tricarboxylic acid cycle, oxidative phosphorylation

- Glyoxylate + Glutamate → Glycine + alpha-Ketoglutarate, 2-Oxoglutarate in the peroxisome. Glu:GLX aminotransferase (EC 2.6.1.4), encoded by GGT1 or AOAT2.
- Serine + Glyoxylate → Glycine + Hydroxypyruvate in the peroxisome. Ser:GLX aminotransferase (EC 2.6.1.45), encoded by 2*(AGT). Closed in the default model.
Subsystem: photorespiration, glycine synthesis

- Adenosine triphosphate + Ribose 5-phosphate → Adenosine 5-phosphate + 5-Phosphoribosyl 1-pyrophosphate + H+, proton in the chloroplast. R5P diphosphokinase (EC 2.7.6.1), encoded by AT2G35390 or PRS2 or PRS3 or AT2G44530. Closed in the default model.
Subsystem: PRPP synthesis

- Coenzyme A + Adenosine triphosphate + Citrate → Acetyl-Coenzyme A + Orthophosphate + Oxaloacetate + Adenosine diphosphate in the cytosol. ATP-Cit lyase (EC 2.3.3.8), encoded by 4*(ACLA-1 or ACLA-2 or ACLA-3) and 4*(ACLB-1 orAT5G49460).
- Coenzyme A + Adenosine triphosphate + Acetate → Adenosine 5-phosphate + H+, proton + Diphosphate, Pyrophosphate + Acetyl-Coenzyme A in the chloroplast. A-CoA synthetase (EC 6.2.1.1), encoded by ACS.
Subsystem: actyl-coenzyme A synthesis

- Adenosine triphosphate + Acetyl-Coenzyme A + Bicarbonate → Malonyl-Coenzyme A + H+, proton + Adenosine diphosphate + Orthophosphate in the chloroplast. A-CoA carboxylase (EC 6.4.1.2), encoded by (CAC1 or BCCP2) and CAC2 and 2*(CAC3) and 2*(accD).
- Acyl-carrier protein + Malonyl-Coenzyme A → Coenzyme A + Malonyl-acyl-carrier-protein in the chloroplast. M-CoA:ACP malonyltransferase (EC 2.3.1.39), encoded by EMB3147.
Subsystem: fatty acid synthesis

- Oxidized thioredoxin + Nicotinamide adenine dinucleotide phosphate - reduced → Nicotinamide adenine dinucleotide phosphate + Reduced thioredoxin in the cytosol. Thioredoxin reductase (EC 1.8.1.9), encoded by 2*(NTRB or NTRA or NTRC). Closed in the default model.
Subsystem: TRX recycling

- H2O, water + CO2, carbon dioxide → Bicarbonate + H+, proton in the cytosol. HCO3 dehydratase (EC 4.2.1.1), encoded by (ACA5 or ACA3 or ACA4 or ACA6 or ACA2 or ACA1) or 8*(BCA3 or CA2).
- CO2, carbon dioxide + H2O, water → H+, proton + Bicarbonate in the chloroplast. HCO3 dehydratase (EC 4.2.1.1), encoded by (ACA4 or ACA7 or ACA1) or 8*(BCA3 or BCA4 or BCA6 or CA1 or CA2 or BCA5).
Subsystem: carbon fixation

- 2 Adenosine triphosphate + Glutamine + H2O, water + Bicarbonate → Carbamoyl phosphate + 3 H+, proton + 2 Adenosine diphosphate + Glutamate + Orthophosphate in the chloroplast. CBP synthase (EC 6.3.5.5), encoded by CARA and CARB. Closed in the default model.
Subsystem: arginine synthesis, UMP synthesis

- Malate → Fumarate + H2O, water in the cytosol. Fum hydratase (EC 4.2.1.2), encoded by FUM2. Closed in the default model.
Subsystem: arginine synthesis, IMP synthesis, AMP synthesis

- H2O, water + Aspartate + Glutamine + Adenosine triphosphate → Asparagine + Glutamate + Diphosphate, Pyrophosphate + H+, proton + Adenosine 5-phosphate in the cytosol. Asn synthase (EC 6.3.5.4), encoded by ASN2 or ASN3 or ASN1. Closed in the default model.
Subsystem: asparagine synthesis, lysine synthesis, methionine synthesis

- Pyruvate + ThPP, Thiamine pyrophosphate + H+, proton → 2-(alpha-Hydroxyethyl)thiamine diphosphate + CO2, carbon dioxide in the chloroplast. AL synthase (EC 2.2.1.6, 1.2.4.1), encoded by 2*(CSR1). Closed in the default model.
Subsystem: isoleucine synthesis, leucine synthesis, valine synthesis

- Aspartate + Adenosine triphosphate → Adenosine diphosphate + Aspartyl-4-phosphate in the chloroplast. Asp kinase (EC 2.7.2.4), encoded by 4*(AK-HSDH II or AK-HSDH I or AK-LYS1 or AK3 or CARAB-AK-LYS).
Subsystem: lysine synthesis, methionine synthesis, threonine synthesis

- Nicotinamide adenine dinucleotide - reduced + 5,10-Methylenetetrahydrofolate → Nicotinamide adenine dinucleotide + 5-Methyltetrahydrofolate in the cytosol. 5M-THF oxidoreductase (EC 1.5.1.20), encoded by 2*(MTHFR2 or MTHFR1). Closed in the default model.
- Glycine + 5,10-Methylenetetrahydrofolate + H2O, water → 5,6,7,8-Tetrahydrofolate + Serine in the cytosol. Gly hydroxymethyltransferase (EC 2.1.2.1), encoded by 4*(SHM4 or EDA36 or SHM6 or SHM7 or SHM1 or SHM2). Closed in the default model.
Subsystem: methionine synthesis, THF recycling

- Chorismate → Prephenate in the chloroplast. CHR mutase (EC 5.4.99.5), encoded by CM1 or CM2 or CM3. Closed in the default model.
- Glutamate + Prephenate → alpha-Ketoglutarate, 2-Oxoglutarate + Arogenate in the chloroplast. Glu:PRE aminotransferase (EC 2.6.1.79), encoded by AAT. Closed in the default model.
Subsystem: phenylalanine synthesis, tyrosine synthesis

- Arogenate + H+, proton → Phenylalanine + H2O, water + CO2, carbon dioxide in the chloroplast. AGN dehydratase (EC 4.2.1.91), encoded by ADT6 or ADT2 or ADT1 or PD1 or ADT4 or ADT5. Closed in the default model.
Subsystem: phenylalanine synthesis

- Serine → Pyruvate + Ammonia in the cytosol. Ser racemase (EC 4.3.1.18), encoded by SR. Closed in the default model.
Subsystem: serine racemization

- O-Phosphohomoserine + H2O, water → Threonine + Orthophosphate in the chloroplast. Threonine synthase (EC 4.2.3.1), encoded by 2*(MTO2 or AT1G72810).
Subsystem: threonine synthesis

- Nicotinamide adenine dinucleotide phosphate + Arogenate → Nicotinamide adenine dinucleotide phosphate - reduced + Tyrosine + CO2, carbon dioxide in the chloroplast. AGN dehydrogenase (EC 1.3.1.78), encoded by AT1G15710. Closed in the default model.
Subsystem: tyrosine synthesis

- Glutamate + 3-Methyl-2-oxobutanoate → alpha-Ketoglutarate, 2-Oxoglutarate + Valine in the chloroplast. B.-chain-aa transaminase (EC 2.6.1.42), encoded by BCAT3 or BCAT-2 or ATBCAT-5. Closed in the default model.
Subsystem: valine synthesis

- Aspartate + Guanosine triphosphate + Inosine 5-phosphate → N6-(1,2-Dicarboxyethyl)-AMP + H+, proton + Guanosine diphosphate + Orthophosphate in the chloroplast. Adenylo-SCA synthase (EC 6.3.4.4), encoded by 2*(ADSS). Closed in the default model.
- N6-(1,2-Dicarboxyethyl)-AMP → Fumarate + Adenosine 5-phosphate in the chloroplast. Adenylo-SCA lyase (EC 4.3.2.2), encoded by AT4G18440 or AT1G36280. Closed in the default model.
Subsystem: AMP synthesis

- H2O, water + Uridine triphosphate + Glutamine + Adenosine triphosphate → Orthophosphate + Glutamate + 2 H+, proton + Adenosine diphosphate + Cytidine triphosphate in the cytosol. CTP synthase (EC 6.3.4.2), encoded by emb2742 or AT4G02120 or AT4G20320 or AT2G34890 or AT1G30820.
Subsystem: CTP synthesis